KBase model GCF_000311765.1: Exchange and demand reactions
Organism: Gluconobacter oxydans H24
96 reactions.

Boundary reactions, extracellular space, leaves the system: Gly-Gln; Gly-Cys; Cytosine; D-Mannitol; Ubiquinone-8; L-methionine R-oxide; Sulfoacetate; hexanesulfonate; Gly-Met; Taurine; Spermidine; L-Cysteate; gly-asp-L; N-Acetyl-D-glucosamine; Fumarate; Gly-Phe; Thyminose; Isethionate; Thiamin; D-Methionine; Sorbitol; Hg2+; Sucrose; Maltose; Nitrite; MOPS; Ala-His; Uracil; Ursin; Cys-Gly; H2S2O3; L-Malate; Ala-Gln; Cd2+; Cbl; L-alanylglycine; Ala-Leu; L-Methionine S-oxide; GLUM; L-Arabinose; Pb; L-Methionine; Allantoin; CO2; Succinate; Gly-Tyr; Galactose; ala-L-asp-L; Gly-Leu; methanesulfonate; ala-L-glu-L; L-Lysine; Nitrate; gly-glu-L; met-L-ala-L; Xylose; Aminoethanol; Ubiquinol-8; D-Ribose; gly-pro-L; Glycerol; PPi; Putrescine; TRHL; L-Proline; ethanesulfonate; Salicin; Dulcose; D-Mannose; 2-Oxoglutarate; HYXN; butanesulfonate; ala-L-Thr-L; gly-asn-L; D-Fructose.
Boundary reactions, extracellular space, both ways: Fe2+; Ca2+; O2; H+; Sulfate; Cl-; Mn2+; fe3; K+; Co2+; Phosphate; Cu2+; Zn2+; Mg; D-Glucose; NH3; Na+; H2O.
Boundary reactions, cytosol, leaves the system: Biomass; glycogen(n-1); S-Adenosyl-4-methylthio-2-oxobutanoate.